Pentose phosphate pathway in Oscillibacter ruminantium GH1
Subsystem of EMBL GEMs Oscillibacter ruminantium GH1, a genome-scale metabolic model of Oscillibacter ruminantium GH1. It holds 8 reactions and 7 genes.
The model file names no subsystems; reactions are grouped by the subsystem or pathway that their identifiers have in BiGG, VMH, KEGG or MetaCyc, so a group may be only a fragment of its pathway.

1. 2-dehydro-3-deoxy-phosphogluconate aldolase (EDA), EC 4.1.2.55
   2-Dehydro-3-deoxy-D-gluconate 6-phosphate → Glyceraldehyde 3-phosphate + Pyruvate  (cytosol)
   Genes: WP_040664051.1

2. Transketolase (TKT1), EC 2.2.1.1
   Alpha-D-Ribose 5-phosphate + D-Xylulose 5-phosphate ⇌ Glyceraldehyde 3-phosphate + Sedoheptulose 7-phosphate  (cytosol)
   Genes: WP_040658860.1 and WP_040658862.1

3. Transketolase (TKT2), EC 2.2.1.1
   D-Erythrose 4-phosphate + D-Xylulose 5-phosphate ⇌ D-Fructose 6-phosphate + Glyceraldehyde 3-phosphate  (cytosol)
   Genes: WP_040658860.1 and WP_040658862.1

4. Phosphofructokinase (s7p) (PFK_3), EC 2.7.1.11
   ATP + Sedoheptulose 7-phosphate → ADP + H+ + Sedoheptulose 1,7-bisphosphate  (cytosol)
   Genes: WP_040662393.1

5. Sedoheptulose 1,7-bisphosphate D-glyceraldehyde-3-phosphate-lyase (FBA3), EC 4.1.2.13
   Sedoheptulose 1,7-bisphosphate ⇌ Dihydroxyacetone phosphate + D-Erythrose 4-phosphate  (cytosol)

6. Glucose 6 phosphate isomerase (G6PI), EC 5.3.1.9
   D-Glucose 6-phosphate ⇌ Beta D glucose 6 phosphate  (cytosol)
   Genes: WP_040660038.1

7. Ribose-5-phosphate isomerase (RPI), EC 5.3.1.6
   Alpha-D-Ribose 5-phosphate ⇌ D-Ribulose 5-phosphate  (cytosol)
   Genes: WP_040660463.1

8. Ribulose 5-phosphate 3-epimerase (RPE), EC 5.1.3.1
   D-Ribulose 5-phosphate ⇌ D-Xylulose 5-phosphate  (cytosol)
   Genes: WP_040659974.1

Genes: WP_040664051.1, WP_040660038.1, WP_040662393.1, WP_040659974.1, WP_040660463.1, WP_040658860.1, WP_040658862.1